N-glycan degradation in Enterococcus faecalis TX0027
Subsystem of AGORA2 Enterococcus faecalis TX0027, a genome-scale metabolic model of Enterococcus faecalis TX0027, version 2.01. It holds 5 reactions and 9 genes.

1. CMP-N-acetylneuraminate:alpha-N-acetylneuraminyl-2,3-beta-D-galactoside alpha-2,8-N-acetylneuraminyltransferase (ANANBGANANT)
   CMP-N-acetyl-beta-neuraminate(2-) + alpha-N-acetylneuraminosyl-(2->3)-beta-D-galactosyl-(1->4)-beta-D-glucosylceramide(1-) <-> CMP + GD3 + proton  (cytosol)
   Genes: HMPREF9501_RS18215

2. CMP-N-acetylneuraminate:alpha-N-acetylneuraminyl-2,3-beta-D-galactoside alpha-2,8-N-acetylneuraminyltransferase (ANANGAANT)
   alpha-N-Acetylneuraminyl-2,3-beta-D-galactosyl-R + CMP-N-acetyl-beta-neuraminate(2-) <-> alpha-N-Acetylneuraminyl-2,8-alpha-N-acetylneuraminyl-2,3-beta-D- galactosyl-R + CMP + proton  (cytosol)
   Genes: HMPREF9501_RS18215

3. Acylneuraminyl hydrolase (ANH)
   N-acetylneuraminate + GT1b <-> GQ1 + Water  (cytosol)
   Genes: HMPREF9501_RS18400 or WP_002391620.1 or HMPREF9501_RS14135 or HMPREF9501_RS05245 or HMPREF9501_RS14160

4. Acylneuraminyl hydrolase (ANMNLH)
   N-acetylneuraminate + D-galactosyl-N-acylsphingosine + proton <-> N-Acetylneuraminyl-Galactosylceramide + Water  (cytosol)
   Genes: HMPREF9501_RS05245 or HMPREF9501_RS14160 or HMPREF9501_RS18400 or WP_002391620.1 or HMPREF9501_RS14135

5. D-Galactosyl-N-acetyl-D-galactosaminyl-(N-acetylneuraminyl)-D- galactosyl-D-glucosylceramide galactohydrolase (GAGDGGCGH)
   ganglioside GM1 + Water <-> N-Acetyl-D-galactosaminyl-1,4-beta-N-acetylneuraminyl-2,3-alpha-D- galactosyl-1,4-beta-D-glucosylceramide + D-Galactose  (cytosol)
   Genes: WP_002391238.1 or HMPREF9501_RS06185 or WP_002365776.1